Stanieria-Cyanosphaera (paromita98/RECONSTRUCTION-OF-GENOME-SCALE-METABOLIC-MODEL): xanthohumol biosynthesis
Organism: Stanieria cyanosphaera
6 reactions and 2 genes.

- ATP + CoA + 4-Coumarate -> PPi + H+ + AMP + 4-Coumaroyl-CoA in the cytosol. 4-Coumarate:CoA ligase (AMP-forming) (EC 6.2.1.12), encoded by NC_019748_1_2945471_2947585.
- ATP + CoA + Caffeate -> PPi + H+ + AMP + Caffeoyl-CoA in the cytosol. Caffeate:CoA ligase (AMP-forming) (EC 6.2.1.12), encoded by NC_019748_1_2945471_2947585.
- ATP + CoA + Ferulate -> PPi + H+ + AMP + Feruloyl-CoA in the cytosol. Ferulate:CoA ligase (AMP-forming) (EC 6.2.1.34), encoded by NC_019748_1_245794_247245 or NC_019748_1_2945471_2947585.
- ATP + CoA + Sinapate -> PPi + H+ + AMP + Sinapoyl-CoA in the cytosol. Sinapate:CoA ligase (AMP-forming) (EC 6.2.1.12), encoded by NC_019748_1_2945471_2947585.
- ATP + CoA + (E)-Cinnamate -> PPi + H+ + AMP + Cinnamoyl-CoA in the cytosol. trans-Cinnamate:CoA ligase (AMP-forming) (EC 6.2.1.12), encoded by NC_019748_1_2945471_2947585.
- ATP + CoA + 5-Hydroxyferulate -> PPi + AMP + 5-Hydroxyferuloyl-CoA in the cytosol. 4-coumarate:CoA ligase (AMP-forming) (EC 6.2.1.12), encoded by NC_019748_1_2945471_2947585.

Genes: NC_019748_1_2945471_2947585, NC_019748_1_245794_247245